L_lactis_310 (DriesClose/Validation-PaRMMoSaHN): Calvin-Benson-Bassham cycle
Organism: an organism or community that the file does not name
25 reactions and 9 genes.

reaction | equation | compartment | EC | gene rule | PMID
3-phospho-D-glycerate carboxy-lyase (dimerizing; D-ribulose-1,5-bisphosphate-forming) | H2O + CO2 + D-Ribulose 1,5-bisphosphate → 2 H+ + 2 3-Phosphoglycerate | cytosol | 4.1.1.39 | - | -
ATP:3-phospho-D-glycerate 1-phosphotransferase | 3-Phosphoglycerate + ATP ⇌ ADP + 1,3-Bisphospho-D-glycerate | cytosol | 2.7.2.3 | MAHDIM_01840 | -
D-Glyceraldehyde-3-phosphate:NADP+ oxidoreductase(phosphorylating) | H+ + NADPH + 1,3-Bisphospho-D-glycerate → Phosphate + NADP + Glyceraldehyde3-phosphate | cytosol | 1.2.1.13 | MAHDIM_03160 or MAHDIM_12715 | -
D-glyceraldehyde-3-phosphate aldose-ketose-isomerase | Glyceraldehyde3-phosphate ⇌ Glycerone-phosphate | cytosol | 5.3.1.1 | MAHDIM_06465 | -
D-fructose-1,6-bisphosphate D-glyceraldehyde-3-phosphate-lyase (glycerone-phosphate-forming) | D-fructose-1,6-bisphosphate ⇌ Glycerone-phosphate + Glyceraldehyde3-phosphate | cytosol | 4.1.2.13, 4.1.2.7 | MAHDIM_11065 | -
Sedoheptulose 1,7-bisphosphate D-glyceraldehyde-3-phosphate-lyase | Sedoheptulose 1,7-bisphosphate ⇌ D-Erythrose4-phosphate + Glycerone-phosphate | cytosol | 4.1.2.13, 4.1.2.7 | MAHDIM_11065 | -
D-Fructose 1-phosphate D-glyceraldehyde-3-phosphate-lyase | D-fructose-1-phosphate ⇌ Glycerone-phosphate + D-Glyceraldehyde | cytosol | 4.1.2.13, 4.1.2.7 | MAHDIM_11065 | -
beta-D-fructose-1,6-bisphosphate D-glyceraldehyde-3-phosphate-lyase (glycerone-phosphate-forming) | 1,6-di-O-phosphonato-beta-D-fructofuranose ⇌ Glycerone-phosphate + Glyceraldehyde3-phosphate | cytosol | 4.1.2.13, 4.1.2.7 | MAHDIM_11065 | -
D-Fructose 6-phosphate:D-glyceraldehyde-3-phosphate glycolaldehyde transferase | D-fructose-6-phosphate + Glyceraldehyde3-phosphate ⇌ D-Erythrose4-phosphate + D-Xylulose5-phosphate | cytosol | 2.2.1.1 | MAHDIM_09155 | -
D-Ribulose-5-phosphate 3-epimerase | D-Ribulose5-phosphate ⇌ D-Xylulose5-phosphate | cytosol | 5.1.3.1 | MAHDIM_11200 | -
Sedoheptulose-7-phosphate:D-glyceraldehyde-3-phosphate glycolaldehyde transferase | Glyceraldehyde3-phosphate + Sedoheptulose7-phosphate ⇌ ribose-5-phosphate + D-Xylulose5-phosphate | cytosol | 2.2.1.1 | MAHDIM_09155 | -
D-ribose-5-phosphate aldose-ketose-isomerase | ribose-5-phosphate ⇌ D-Ribulose5-phosphate | cytosol | 5.3.1.6 | MAHDIM_12650 | -
D-ribose-5-phosphate aldose-ketose-isomerase | alpha-D-Ribose 5-phosphate ⇌ D-Ribulose5-phosphate | cytosol | 5.3.1.6 | MAHDIM_12650 | -
sedoheptulose-7-phosphate:D-glyceraldehyde-3-phosphate glycolaldehydetransferase | ribose-5-phosphate + Aminofructose 6-phosphate ⇌ Sedoheptulose7-phosphate + Iminoerythrose 4-phosphate | cytosol | 2.2.1.1 | MAHDIM_09155 | -
D-Sedoheptulose-7-phosphate:thiamin diphosphate glycolaldehydetransferase | TPP + Sedoheptulose7-phosphate ⇌ ribose-5-phosphate + 2-(1,2-Dihydroxyethyl)-TPP | cytosol | 2.2.1.1 | MAHDIM_09155 | -
D-xylulose-5-phosphate:thiamin diphosphate glycolaldehydetransferase | TPP + D-Xylulose5-phosphate ⇌ Glyceraldehyde3-phosphate + 2-(1,2-Dihydroxyethyl)-TPP | cytosol | 2.2.1.1 | MAHDIM_09155 | -
Sedoheptulose-7-phosphate:D-glyceraldehyde-3-phosphate glycolaldehyde transferase | Glyceraldehyde3-phosphate + Sedoheptulose7-phosphate ⇌ D-Xylulose5-phosphate + alpha-D-Ribose 5-phosphate | cytosol | 2.2.1.1 | MAHDIM_09155 | -
beta-D-Fructose 6-phosphate:D-glyceraldehyde-3-phosphate glycolaldehyde transferase | Glyceraldehyde3-phosphate + 6-O-phosphonato-beta-D-fructofuranose ⇌ D-Erythrose4-phosphate + D-Xylulose5-phosphate | cytosol | 2.2.1.1 | MAHDIM_09155 | -
sedoheptulose-7-phosphate:D-glyceraldehyde-3-phosphate glycolaldehydetransferase | Aminofructose 6-phosphate + alpha-D-Ribose 5-phosphate ⇌ Sedoheptulose7-phosphate + Iminoerythrose 4-phosphate | cytosol | 2.2.1.1 | MAHDIM_09155 | -
D-Sedoheptulose-7-phosphate:thiamin diphosphate glycolaldehydetransferase | TPP + Sedoheptulose7-phosphate ⇌ 2-(1,2-Dihydroxyethyl)-TPP + alpha-D-Ribose 5-phosphate | cytosol | 2.2.1.1 | MAHDIM_09155 | -
D-Fructose-1,6-bisphosphate 1-phosphohydrolase | H2O + D-fructose-1,6-bisphosphate → Phosphate + D-fructose-6-phosphate | cytosol | 3.1.3.11 | MAHDIM_01905 | -
D-Ribulose 1,5-bisphosphate oxygenase | D-Ribulose 1,5-bisphosphate + O2 → 2 H+ + 3-Phosphoglycerate + 2-Phosphoglycolate | cytosol | 4.1.1.39 | - | -
beta-D-Fructose 1,6-bisphosphate 1-phosphohydrolase | H2O + 1,6-di-O-phosphonato-beta-D-fructofuranose → Phosphate + 6-O-phosphonato-beta-D-fructofuranose | cytosol | 3.1.3.11 | MAHDIM_01905 | -
Fructose-bisphosphatase | H2O + 1,6-di-O-phosphonato-beta-D-fructofuranose → Phosphate + D-fructose-6-phosphate | cytosol | 3.1.3.11 | MAHDIM_01905 | -
Ribulose Phosphate 3 Epimerase | L-ribulose-5-phosphate ⇌ L-Xylulose 5-phosphate | cytosol | 5.1.3.1 | MAHDIM_11200 | -